tRNA charging in Saccharomyces cerevisiae S288C
Subsystem of RM11 (cdanielmachado/yeast_36_strains), a genome-scale metabolic model of Saccharomyces cerevisiae S288C. It holds 33 reactions and 35 genes.
The model file names no subsystems; reactions are grouped by the subsystem or pathway that their identifiers have in BiGG, VMH, KEGG or MetaCyc, so a group may be only a fragment of its pathway.

reaction | equation | compartment | EC | gene rule | PMID
ALATRS: Alanyl-tRNA synthetase | L-Alanine + ATP + TRNA(Ala) -> L-Alanyl-tRNA(Ala) + AMP + Diphosphate | cytosol | 6.1.1.7 | ALA1 [YOR335C] | -
ARGTRS: Arginyl-tRNA synthetase | L-Arginine + ATP + TRNA(Arg) -> AMP + L-Arginyl-tRNA(Arg) + Diphosphate | cytosol | 6.1.1.19 | YDR341C | -
ARGTRSm: Arginyl tRNA synthetase  mitochondrial | L-Arginine + ATP + TRNA(Arg) -> AMP + L-Arginyl-tRNA(Arg) + Diphosphate | mitochondria | 6.1.1.19 | MSR1 [YHR091C] | -
ASNTRS: Asparaginyl-tRNA synthetase | L-Asparagine + ATP + TRNA Asn -> AMP + L-Asparaginyl-tRNA(Asn) + Diphosphate | cytosol | 6.1.1.22 | DED81 [YHR019C] | -
ASNTRSm: Asparaginyl tRNA synthetase  miotchondrial | L-Asparagine + ATP + TRNA Asn -> AMP + L-Asparaginyl-tRNA(Asn) + Diphosphate | mitochondria | 6.1.1.22 | SLM5 [YCR024C] | -
ASPTRS: Aspartyl-tRNA synthetase | L-Aspartate + ATP + TRNA(Asp) -> AMP + L-Aspartyl-tRNA(Asp) + Diphosphate | cytosol | 6.1.1.12, 6.1.1.23 | DPS1 [YLL018C] | -
ASPTRSm: Aspartyl tRNA synthetase  mitochondrial | L-Aspartate + ATP + TRNA(Asp) -> AMP + L-Aspartyl-tRNA(Asp) + Diphosphate | mitochondria | 6.1.1.12, 6.1.1.23 | MSD1 [YPL104W] | -
CYSTRS: Cysteinyl-tRNA synthetase | ATP + L-Cysteine + TRNA(Cys) -> AMP + L-Cysteinyl-tRNA(Cys) + Diphosphate | cytosol | 6.1.1.15, 6.1.1.16 | CRS1 [YNL247W] | -
GLNTRS: Glutaminyl-tRNA synthetase | ATP + L-Glutamine + TRNA(Gln) -> AMP + L-Glutaminyl-tRNA(Gln) + Diphosphate | cytosol | 6.1.1.18 | GLN4 [YOR168W] | -
GLYTRS: Glycyl-tRNA synthetase | ATP + Glycine + TRNA(Gly) -> AMP + Glycyl-tRNA(Gly) + Diphosphate | cytosol | 6.1.1.14 | GRS1 [YBR121C] or GRS2 [YPR081C] | -
HISTRS: Histidyl-tRNA synthetase | ATP + L-Histidine + TRNA(His) -> AMP + L-Histidyl-tRNA(His) + Diphosphate | cytosol | 6.1.1.21 | HTS1 [YPR033C] | -
HISTRSm: Histidyl tRNA synthetase  mitochondrial | ATP + L-Histidine + TRNA(His) -> AMP + L-Histidyl-tRNA(His) + Diphosphate | mitochondria | 6.1.1.21 | HTS1 [YPR033C] | -
ILETRS: Isoleucyl-tRNA synthetase | ATP + L-Isoleucine + TRNA(Ile) -> AMP + L-Isoleucyl-tRNA(Ile) + Diphosphate | cytosol | 6.1.1.5 | ILS1 [YBL076C] | -
ILETRSm: Isoleucyl tRNA synthetase  mitochondrial | ATP + L-Isoleucine + TRNA(Ile) -> AMP + L-Isoleucyl-tRNA(Ile) + Diphosphate | mitochondria | 6.1.1.5 | ISM1 [YPL040C] | -
LEUTRS: Leucyl-tRNA synthetase | ATP + L-Leucine + TRNA(Leu) -> AMP + L-Leucyl-tRNA(Leu) + Diphosphate | cytosol | 6.1.1.4 | CDC60 [YPL160W] | -
LEUTRSm: Leucyl tRNA synthetase  mitochondrial | ATP + L-Leucine + TRNA(Leu) -> AMP + L-Leucyl-tRNA(Leu) + Diphosphate | mitochondria | 6.1.1.4 | NAM2 [YLR382C] | -
LYSTRS: Lysyl-tRNA synthetase | ATP + L-Lysine + TRNA(Lys) -> AMP + L-Lysine-tRNA (Lys) + Diphosphate | cytosol | 6.1.1.6 | KRS1 [YDR037W] | -
LYSTRSm: Lysyl tRNA synthetase  mitochondrial | ATP + L-Lysine + TRNA(Lys) -> AMP + L-Lysine-tRNA (Lys) + Diphosphate | mitochondria | 6.1.1.6 | MSK1 [YNL073W] | -
METTRS: Methionyl-tRNA synthetase | ATP + L-Methionine + TRNA(Met) -> AMP + L-Methionyl-tRNA (Met) + Diphosphate | cytosol | 6.1.1.10 | MES1 [YGR264C] | -
METTRSm: Methionyl tRNA synthetase  mitochondrial | ATP + L-Methionine + TRNA(Met) -> AMP + L-Methionyl-tRNA (Met) + Diphosphate | mitochondria | 6.1.1.10 | MSM1 [YGR171C] | -
FMETTRSm: Methionyl tRNA formyltransferase  mitochondrial | 10-Formyltetrahydrofolate + L-Methionyl-tRNA (Met) -> N-Formylmethionyl-tRNA + H+ + 5,6,7,8-Tetrahydrofolate | mitochondria | 2.1.2.9 | FMT1 [YBL013W] | -
PHETRS: Phenylalanyl-tRNA synthetase | ATP + L-Phenylalanine + TRNA(Phe) -> AMP + L-Phenylalanyl-tRNA(Phe) + Diphosphate | cytosol | 6.1.1.20 | FRS2 [YFL022C] and FRS1 [YLR060W] | -
PHETRSm: Phenylalanyl tRNA synthetase  mitochondrial | ATP + L-Phenylalanine + TRNA(Phe) -> AMP + L-Phenylalanyl-tRNA(Phe) + Diphosphate | mitochondria | 6.1.1.20 | MSF1 [YPR047W] | -
PROTRS: Prolyl-tRNA synthetase | ATP + L-Proline + TRNA(Pro) -> AMP + Diphosphate + L-Prolyl-tRNA(Pro) | cytosol | 6.1.1.15 | AIM10 [YER087W] or YHR020W | -
SERTRS: Seryl-tRNA synthetase | ATP + L-Serine + TRNA(Ser) -> AMP + Diphosphate + L-Seryl-tRNA(Ser) | cytosol | 6.1.1.11 | DIA4 [YHR011W] or SES1 [YDR023W] | -
THRTRS: Threonyl-tRNA synthetase | ATP + L-Threonine + TRNA(Thr) -> AMP + Diphosphate + L-Threonyl-tRNA(Thr) | cytosol | 6.1.1.3 | THS1 [YIL078W] | -
THRTRSm: Threonyl tRNA synthetase  mitochondrial | ATP + L-Threonine + TRNA(Thr) -> AMP + Diphosphate + L-Threonyl-tRNA(Thr) | mitochondria | 6.1.1.3 | MST1 [YKL194C] | -
TRPTRS: Tryptophanyl-tRNA synthetase | ATP + TRNA(Trp) + L-Tryptophan -> AMP + Diphosphate + L-Tryptophanyl-tRNA(Trp) | cytosol | 6.1.1.2 | WRS1 [YOL097C] | -
TRPTRSm: Tryptophanyl tRNA synthetase  mitochondrial | ATP + TRNA(Trp) + L-Tryptophan -> AMP + Diphosphate + L-Tryptophanyl-tRNA(Trp) | mitochondria | 6.1.1.2 | MSW1 [YDR268W] | -
TYRTRS: Tyrosyl-tRNA synthetase | ATP + TRNA(Tyr) + L-Tyrosine -> AMP + Diphosphate + L-Tyrosyl-tRNA(Tyr) | cytosol | 6.1.1.1 | TYS1 [YGR185C] | -
TYRTRSm: Tyrosyl tRNA synthetase  mitochondrial | ATP + TRNA(Tyr) + L-Tyrosine -> AMP + Diphosphate + L-Tyrosyl-tRNA(Tyr) | mitochondria | 6.1.1.1 | MSY1 [YPL097W] | -
VALTRS: Valyl-tRNA synthetase | ATP + TRNA(Val) + L-Valine -> AMP + Diphosphate + L-Valyl-tRNA(Val) | cytosol | 6.1.1.9 | VAS1 [YGR094W] | -
VALTRSm: Valyl tRNA synthetase  mitochondrial | ATP + TRNA(Val) + L-Valine -> AMP + Diphosphate + L-Valyl-tRNA(Val) | mitochondria | 6.1.1.9 | VAS1 [YGR094W] | -

Genes: ALA1, YDR341C, MSR1, DED81, SLM5, DPS1, MSD1, CRS1, FMT1, GLN4, GRS1, GRS2, HTS1, ILS1, ISM1, CDC60, NAM2, KRS1, MSK1, MES1, MSM1, FRS2, FRS1, MSF1, AIM10, YHR020W, DIA4, SES1, THS1, MST1, WRS1, MSW1, TYS1, MSY1, VAS1